E. coli iJR904 (bioasp/meneco-pp): Transport, periplasmatic
Organism: an organism or community that the file does not name
7 reactions.
The model file names no subsystems; reactions are grouped by the subsystem or pathway that their identifiers have in BiGG, VMH, KEGG or MetaCyc, so a group may be only a fragment of its pathway.

1. ALAt2rpp
   ala-L [periplasm] + H+ [periplasm] <-> H+ [cytosol] + ala-L [cytosol]

2. ASPt2rpp
   asp-L [periplasm] + H+ [periplasm] <-> H+ [cytosol] + asp-L [cytosol]

3. CYTDt2rpp
   Cytidine [periplasm] + H+ [periplasm] <-> H+ [cytosol] + Cytidine [cytosol]

4. GLYt2rpp
   Glycine [periplasm] + H+ [periplasm] <-> H+ [cytosol] + Glycine [cytosol]

5. THMDt2rpp
   H+ [periplasm] + Thymidine C10H14N2O5 [periplasm] <-> Thymidine C10H14N2O5 [cytosol] + H+ [cytosol]

6. URAt2rpp
   H+ [periplasm] + Uracil [periplasm] <-> H+ [cytosol] + Uracil [cytosol]

7. URIt2rpp
   H+ [periplasm] + Uridine [periplasm] <-> H+ [cytosol] + Uridine [cytosol]